Pathway: One carbon pool by folate - Devosia sp. SD17-2
KEGG pathway devs00670
Organism: Devosia sp. SD17-2 (Prokaryotes > Bacteria > Alphaproteobacteria > Devosia)
Derived from the reference map by orthology, which does not show that the pathway is active here.
Only part of this genome's gene assignments is listed here.
Class: Metabolism > Metabolism of cofactors and vitamins

## Reactions
- L-Methionine => S-Adenosyl-L-methionine. Orthophosphate + Diphosphate + S-Adenosyl-L-methionine <=> ATP + L-Methionine + H2O (R00177, EC 2.5.1.6). Catalysed by S-adenosylmethionine synthetase: metK (NYQ88_00300).
- Tetrahydrofolate <=> 5,10-Methylenetetrahydrofolate. [Protein]-S8-aminomethyldihydrolipoyllysine + Tetrahydrofolate <=> Dihydrolipoylprotein + 5,10-Methylenetetrahydrofolate + Ammonia (R04125, EC 2.1.2.10). Catalysed by glycine cleavage system T protein (aminomethyltransferase): gcvT (NYQ88_16720).
- 5,10-Methenyltetrahydrofolate => Folinic acid. Folinic acid <=> 5,10-Methenyltetrahydrofolate + H2O (R02300, EC 2.1.2.10). Catalysed by glycine cleavage system T protein (aminomethyltransferase): gcvT.
- 10-Formyltetrahydrofolate => Tetrahydrofolate. 10-Formyltetrahydrofolate + H2O <=> Formate + Tetrahydrofolate (R00944, EC 3.5.1.10). Catalysed by formyltetrahydrofolate deformylase: purU (NYQ88_02135).
